Cardiolipin Biosynthesis CL(15:0/19:0/20:0/23:0) (SMP0662560)

Organism: Rattus norvegicus
Category: Metabolite Pathway / Metabolic
Propagated by homology from SMP0222044

Description:
Cardiolipin (CL) is an important component of the inner mitochondrial membrane where it constitutes about 20% of the total lipid composition. It is essential for the optimal function of numerous enzymes that are involved in mitochondrial energy metabolism (Wikipedia). Cardiolipin biosynthesis occurs mainly in the mitochondria, but there also exists an alternative synthesis route for CDP-diacylglycerol that takes place in the endoplasmic reticulum. This second route may supplement this pathway. All membrane-localized enzymes are coloured dark green in the image. First, dihydroxyacetone phosphate (or glycerone phosphate) from glycolysis is used by the cytosolic enzyme glycerol-3-phosphate dehydrogenase [NAD(+)] to synthesize sn-glycerol 3-phosphate. Second, the mitochondrial outer membrane enzyme glycerol-3-phosphate acyltransferase esterifies an acyl-group to the sn-1 position of sn-glycerol 3-phosphate to form 1-acyl-sn-glycerol 3-phosphate (lysophosphatidic acid or LPA). Third, the enzyme 1-acyl-sn-glycerol-3-phosphate acyltransferase converts LPA into phosphatidic acid (PA or 1,2-diacyl-sn-glycerol 3-phosphate) by esterifying an acyl-group to the sn-2 position of the glycerol backbone. PA is then transferred to the inner mitochondrial membrane to continue cardiolipin synthesis. Fourth, magnesium-dependent phosphatidate cytidylyltransferase catalyzes the conversion of PA into CDP-diacylglycerol. Fifth, CDP-diacylglycerol--glycerol-3-phosphate 3-phosphatidyltransferase synthesizes phosphatidylglycerophosphate (PGP). Sixth, phosphatidylglycerophosphatase and protein-tyrosine phosphatase dephosphorylates PGP to form phosphatidylglycerol (PG). Last, cardiolipin synthase catalyzes the synthesis of cardiolipin by transferring a phosphatidyl group from a second CDP-diacylglycerol to PG. It requires a divalent metal cation cofactor.

References:
PMID 15057822, PMID 22673903, PMID 15489334, PMID 15632090